One subsystem of AGORA2 Staphylococcus pseudintermedius HKU10 03, a genome-scale metabolic model of Staphylococcus pseudintermedius HKU10 03, version 2.01: 19 reactions and 33 genes.

reaction | equation | compartment | EC | gene rule | PMID
Hexosaminidase | N,N-diacetylchitobiose + H2O <=> 2 N-acetyl-D-glucosamine | cytosol | 3.2.1.52 | WP_015729763.1 or SPSINT_RS11820 | -
CDPglucose 4,6-hydro-lyase | CDPglucose => CDP-4-dehydro-6-deoxy-D-glucose + H2O | cytosol | 4.2.1.45 | SPSINT_RS10160 or WP_015729561.1 | -
UDPglucosamine 4-epimerase | UDP-glucosamine <=> UDP-galactosamine | cytosol | - | SPSINT_RS09905 or P3U61_RS10755 | -
Phosphoacetylglucosamine Mutase | N-acetyl-D-glucosamine 6-phosphate(2-) <=> N-Acetyl-D-glucosamine 1-phosphate | cytosol | 5.4.2.3 | SPSINT_RS11245 or deoB | -
UDP-N-Acetylglucosamine Diphosphorylase | N-Acetyl-D-glucosamine 1-phosphate + H+ + UTP => Diphosphate + UDP-N-acetyl-alpha-D-glucosamine(2-) | cytosol | 2.7.7.23 | 937773.3.161_5_4.peg | -
UDP-N-acetylglucosamine 2-epimerase | UDP-N-acetyl-alpha-D-glucosamine(2-) <=> UDP-N-acetyl-D-mannosamine | cytosol | 5.1.3.14 | wecB or SPSINT_RS09080 | -
beta-1,4-N-acetylmannosaminyltransferase | UDP-N-acetyl-D-mannosamine + Undecaprenyl diphospho N-acetyl-glucosamine <=> N-Acetyl-beta-D-mannosaminyl-1,4-N-acetyl-D- glucosaminyldiphosphoundecaprenol + H+ + UDP | cytosol | 2.4.1.187 | SPSINT_RS01815 or tarA | -
UDP-N-acetyl-D-mannosamine oxidoreductase | H2O + 2 NAD+ + UDP-N-acetyl-D-mannosamine => 3 H+ + 2 NADH + UDP-N-acetyl-D-mannosaminouronate | cytosol | 1.1.1.336 | SPSINT_RS03865 or WP_015728936.1 | -
UDP-N-acetyl-D-glucosamine 2-epimerase (Hydrolysis) | H2O + UDP-N-acetyl-alpha-D-glucosamine(2-) <=> N-acetyl-D-mannosamine + H+ + UDP | cytosol | 3.2.1.183, 5.1.3.14, 5.1.3.7 | SPSINT_RS09080 or wecB | -
N-acetylneuraminate synthase | N-acetyl-D-mannosamine + H2O + Phosphoenolpyruvate => N-acetylneuraminate + phosphate | cytosol | 2.5.1.56, 4.1.3.19 | WP_015729348.1 | -
N-Acetylneuraminate lyase | N-acetylneuraminate => N-acetyl-D-mannosamine + Pyruvate | cytosol | 4.1.3.3 | (SPSINT_RS04545 or SPSINT_RS09945 or WP_015728999.1 or P3U61_RS02380) or (WP_015728999.1 or P3U61_RS02380 or SPSINT_RS09945 or SPSINT_RS04545) | -
N-Acetyl-D-Mannosamine Kinase | N-acetyl-D-mannosamine + ATP => N-acetyl-D-mannosamine 6-phosphate(2-) + ADP + H+ | cytosol | 2.7.1.60 | P3U61_RS02390 or SPSINT_RS09935 | -
N-Acetylneuraminate 9-Phosphate Pyruvate-Lyase (Pyruvate-Phosphorylating) | N-acetyl-D-mannosamine 6-phosphate(2-) + H2O + Phosphoenolpyruvate => N-Acetylneuraminate 9-phosphate + phosphate | cytosol | 2.5.1.57 | WP_015729348.1 | -
N-acetylmannosamine 6-phosphate epimerase | N-acetyl-D-mannosamine 6-phosphate(2-) <=> N-acetyl-D-glucosamine 6-phosphate(2-) | cytosol | 5.1.3.9 | WP_015728633.1 or SPSINT_RS01320 | -
N-Acetylglucosamine-6-Phosphate Deacetylase | N-acetyl-D-glucosamine 6-phosphate(2-) + H2O => Acetate + D-Glucosamine 6-phosphate | cytosol | 3.5.1.25 | SPSINT_RS11900 or WP_014612765.1 | -
Glucosamine-6-Phosphate Deaminase | D-Glucosamine 6-phosphate + H2O => D-Fructose 6-phosphate + Ammonium | cytosol | 3.5.99.6 | WP_015728634.1 or SPSINT_RS01325 | -
Glutamine-Fructose-6-Phosphate Transaminase | D-Fructose 6-phosphate + L-glutamine => D-Glucosamine 6-phosphate + L-glutamate | cytosol | 2.6.1.16 | 937773.3.1817.peg | -
UDP-N-Acetylglucosamine 4-Epimerase | UDP-N-acetyl-alpha-D-glucosamine(2-) <=> UDP-N-acetyl-D-galactosamine(2-) | cytosol | 5.1.3.7 | P3U61_RS10755 or SPSINT_RS09905 | -
UDP-N-acetylglucosamine 1-carboxyvinyltransferase (EC 2.5.1.7) | Phosphoenolpyruvate + UDP-N-acetyl-alpha-D-glucosamine(2-) <=> phosphate + UDP-N-acetyl-3-O-(1-carboxyvinyl)-D-glucosamine | cytosol | 2.5.1.7 | P3U61_RS03455 or SPSINT_RS09025 or WP_014613351.1 or SPSINT_RS09145 | -

Genes: SPSINT_RS11245, deoB, WP_015729348.1, SPSINT_RS04545, SPSINT_RS09945, WP_015728999.1, P3U61_RS02380, SPSINT_RS11900, WP_014612765.1, WP_015729763.1, SPSINT_RS11820, WP_015728633.1, SPSINT_RS01320, P3U61_RS02390, SPSINT_RS09935, SPSINT_RS10160, WP_015729561.1, SPSINT_RS09905, P3U61_RS10755, WP_015728634.1, SPSINT_RS01325, 937773.3.1817.peg, SPSINT_RS01815, tarA, SPSINT_RS03865, WP_015728936.1, wecB, SPSINT_RS09080, P3U61_RS03455, SPSINT_RS09025, WP_014613351.1, SPSINT_RS09145, 937773.3.161_5_4.peg

Subsystem: Aminosugar metabolism